SRR9222316.asm1 (Gibbons-Lab/2021_microbiome_course_data): Mannan Metabolism
Organism: an organism or community that the file does not name
7 reactions and 1 gene.
The model file names no subsystems; reactions are grouped by the subsystem or pathway that their identifiers have in BiGG, VMH, KEGG or MetaCyc, so a group may be only a fragment of its pathway.

1. Hydrolysis of galactomannan
   Galactomannan(n=4 repeat units mannose, alpha-1,4 man) + 3 H2O → D-Galactose + 3 D-Mannose  (cytosol)
   Genes: k141_65_100

2. Hydrolysis of galactomannan
   Galactomannan(n=6 repeat units mannose, alpha-1,4 man) + 5 H2O → 2 D-Galactose + 4 D-Mannose  (cytosol)
   Genes: k141_65_100

3. Hydrolysis of glucomannan
   Glucomannan (n=4 repeat units, glc beta-1,4 man) + 3 H2O → D-Glucose + 3 D-Mannose  (cytosol)
   Genes: k141_65_100

4. Hydrolysis of glucomannan
   Glucomannan (n=6 repeat units, glc beta-1,4 man) + 5 H2O → 2 D-Glucose + 4 D-Mannose  (cytosol)
   Genes: k141_65_100

5. Mannase
   H2O + Mannotetraose → D-Mannose + Mannotriose (beta-1,4)  (cytosol)
   Genes: k141_65_100

6. Mannase
   H2O + Mannotriose (beta-1,4) → D-Mannose + Mannobiose (beta-1,4)  (cytosol)
   Genes: k141_65_100

7. Mannase
   H2O + Mannobiose (beta-1,4) → 2 D-Mannose  (cytosol)
   Genes: k141_65_100